One subsystem of AGORA2 Streptococcus agalactiae FSL F2 338, a genome-scale metabolic model of Streptococcus agalactiae FSL F2 338, version 2.01: 14 reactions and 17 genes.

1. NAD Kinase, EC 2.7.1.23
   ATP + NAD+ -> ADP + H+ + NADP+  (cytosol)
   Genes: SAG0045_RS0102810
   Rhea 18632; KEGG R00104; MetaNetX MNXR101882

2. NAD kinase (dTTP), EC 2.7.1.23
   dTTP + NAD+ -> dTDP + H+ + NADP+  (cytosol)
   Genes: SAG0045_RS0102810
   MetaNetX MNXR94325

3. nicotinamide-nucleotide adenylyltransferase, EC 2.7.7.1, 2.7.7.18
   ATP + H+ + NMN -> NAD+ + Diphosphate  (cytosol)
   Genes: SAG0045_RS0100820
   Rhea 21363; KEGG R00137; MetaNetX MNXR95841

4. NMN phosphatase, EC 3.1.3.2
   ADP + H+ + NMN -> ATP + N-Ribosylnicotinamide  (cytosol)
   Genes: SAG0045_RS0102435
   MetaNetX MNXR4644

5. Purine-Nucleoside Phosphorylase, EC 2.4.2.-, 2.4.2.1
   phosphate + N-Ribosylnicotinamide <-> H+ + Nicotinamide + alpha-D-Ribose 1-phosphate  (cytosol)
   Genes: (SAG0045_RS0109725 or SAG0045_RS0109715) or SAG0045_RS0109715 or (WP_000173383.1 or deoD)
   KEGG R02294; MetaNetX MNXR103048

6. nicotinamidase, EC 3.5.1.19
   H2O + Nicotinamide -> Nicotinate + Ammonium  (cytosol)
   Genes: SAG0045_RS0100760
   MetaNetX MNXR83458

7. NAPRTase, EC 2.4.2.11
   H+ + Nicotinate + 5-Phospho-alpha-D-ribose 1-diphosphate -> Nicotinate D-ribonucleotide + Diphosphate  (cytosol)
   Genes: QOR44_RS01680 or SAG0045_RS0110640
   MetaNetX MNXR101910

8. Nicotinate-Nucleotide Adenylyltransferase, EC 2.7.7.1, 2.7.7.18
   ATP + H+ + Nicotinate D-ribonucleotide -> Deamino-NAD+ + Diphosphate  (cytosol)
   Genes: 1154803.3.144_4.peg
   Rhea 22863; KEGG R03005; MetaNetX MNXR101978

9. NAD synthase (nh3), EC 6.3.1.5, 6.3.5.1
   ATP + Deamino-NAD+ + Ammonium -> AMP + H+ + NAD+ + Diphosphate  (cytosol)
   Genes: 1154803.3.2055.peg
   Rhea 21191; KEGG R00189; MetaNetX MNXR101897

10. NAD Synthase (Glutamine-Hydrolysing), EC 6.3.5.1
   ATP + Deamino-NAD+ + L-glutamine + H2O -> AMP + L-glutamate + H+ + NAD+ + Diphosphate  (cytosol)
   Genes: WP_001042260.1
   Rhea 24387; KEGG R00257; MetaNetX MNXR97678

11. Nicotinate-nucleotide dimethylbenzimidazole phosphoribosyltransferase, EC 2.4.2.21
   5,6-Dimethylbenzimidazole + Nicotinate D-ribonucleotide -> N1-(5-Phospho-alpha-D-ribosyl)-5,6-dimethylbenzimidazole + H+ + Nicotinate  (cytosol)
   MetaNetX MNXR3837

12. nucleotide phosphatase, EC 2.4.2.1
   H+ + Nicotinate + alpha-D-Ribose 1-phosphate <-> Nicotinate D-ribonucleoside + phosphate  (cytosol)
   Genes: (SAG0045_RS0109725 or SAG0045_RS0109715) or (WP_000173383.1 or deoD)
   MetaNetX MNXR3856

13. Nicotinate D-Ribonucleotide Phosphohydrolase, EC 3.1.3.-, 3.1.3.5
   H2O + Nicotinate D-ribonucleotide -> Nicotinate D-ribonucleoside + phosphate  (cytosol)
   Genes: SAG0045_RS0108640
   Rhea 30938; KEGG R03346; MetaNetX MNXR102027

14. NADH peroxidase
   Hydrogen peroxide + H+ + NADH -> 2 H2O + NAD+  (cytosol)
   Genes: (WP_000137258.1 or SAG0045_RS0110735 or SAG0045_RS0102980) or (WP_000137258.1 or SAG0045_RS0110735 or SAG0045_RS0102980)

Genes: SAG0045_RS0102810, 1154803.3.2055.peg, WP_001042260.1, QOR44_RS01680, SAG0045_RS0110640, SAG0045_RS0100820, SAG0045_RS0102435, SAG0045_RS0100760, 1154803.3.144_4.peg, SAG0045_RS0109725, SAG0045_RS0109715, WP_000173383.1, deoD, WP_000137258.1, SAG0045_RS0110735, SAG0045_RS0102980, SAG0045_RS0108640

Subsystem: NAD metabolism